Sulfur metabolism in Pseudomonas putida KT2440
Subsystem of m9-EX_glc_e7.44-EX_h2o2_e0.5-oxidative_stress_60minContext_Model (extrevaro/e-merlin), a genome-scale metabolic model of Pseudomonas putida KT2440. It holds 6 reactions and 8 genes.
The model file names no subsystems; reactions are grouped by the subsystem or pathway that their identifiers have in BiGG, VMH, KEGG or MetaCyc, so a group may be only a fragment of its pathway.

- Adenosine 5'-phosphosulfate + Reduced thioredoxin => AMP C10H12N5O7P + 2 H+ + Sulfite + Oxidized thioredoxin in the cytosol. Adenosine 5'-phosphosulfate reductase; (EC 1.8.4.10), encoded by (PP_0510 and PP_2328) or (PP_2328 and PP_5069) or (PP_2328 and PP_5215).
- Adenosine 5'-phosphosulfate + Glutaredoxin (reduced) => AMP C10H12N5O7P + 2 H+ + Glutaredoxin (oxidized) + Sulfite in the cytosol. Adenosine 5  phosphosulfate reductase, encoded by (PP_2328 and PP_2958) or (PP_2328 and PP_5054).
- Reduced FMN + O2 + Pentanesulfonate => FMN C17H19N4O9P + H+ + H2O + Sulfite + Pentanal in the cytosol. FMNH2 dependent monooxygenase  pentanesulfonate, encoded by PP_0238.
- 2 Reduced FMN + Dimethyl sulfone + 2 O2 => 2 FMN C17H19N4O9P + Formaldehyde + H+ + 2 H2O + Methanesulfonate in the cytosol. FMNH2 dependent dimethylsulfone monooxygenase, encoded by PP_2765.
- Reduced FMN + O2 + Taurine C2H7NO3S => Aminoacetaldehyde + FMN C17H19N4O9P + H+ + H2O + Sulfite in the cytosol. FMNH2 dependent monooxygenase, encoded by PP_0238.
- Aminoacetaldehyde + H2O + Nicotinamide adenine dinucleotide => Glycine + 2 H+ + Nicotinamide adenine dinucleotide - reduced in the cytosol. Aminoacetaldehyde oxidation, no gene assigned.